One subsystem of Path2Models BMID000000141094, a genome-scale metabolic model of Burkholderia cepacia (strain J2315 / LMG 16656): 4 reactions and 6 genes.
The model assigns no subsystems; reactions are grouped by the KEGG pathway of their KEGG reaction, so a group may be only a fragment of its pathway. Arrows are two-way because the pipeline did not curate directions.

1. Geranylgeranyl-diphosphate:geranylgeranyl-diphosphate geranylgeranyltransferase, EC 2.5.1.32, 2.5.1.99
   2 Geranylgeranyl diphosphate ⇌ diphosphate(3-) + (1R,2R,3R)-prephytoene diphosphate  (intracellular)
   Genes: BCAL2007 or BCAM2833

2. prephytoene diphosphate:geranylgeranyl-diphosphate geranylgeranyltransferase, EC 2.5.1.32
   diphosphate(3-) + 15-cis-phytoene ⇌ (1R,2R,3R)-prephytoene diphosphate  (intracellular)
   Genes: BCAL2007 or BCAM2833

3. prephytoene diphosphate:geranylgeranyl-diphosphate geranylgeranyltransferase, EC 2.5.1.32, 2.5.1.99
   diphosphate(3-) + all-trans-phytoene ⇌ (1R,2R,3R)-prephytoene diphosphate  (intracellular)
   Genes: BCAL2007 or BCAM2833 or MetaCyc_GJI4_5023_MONOMER or MetaCyc_GJI4_6474_MONOMER or MetaCyc_GJI4_2045_MONOMER

4. farnesyl-diphosphate:farnesyl-diphosphate farnesyltransferase, EC 2.5.1.-, 2.5.1.103, 2.5.1.21, 2.5.1.96
   2 Farnesyl diphosphate ⇌ diphosphate(3-) + presqualene diphosphate  (intracellular)
   Genes: BCAM1397A or MetaCyc_GJI4_5023_MONOMER or MetaCyc_GJI4_6474_MONOMER or MetaCyc_GJI4_2045_MONOMER

Subsystem: Carotenoid biosynthesis